One subsystem of tarmodcandida (hongzhonglu/AlphaGEM), a genome-scale metabolic model of Saccharomyces cerevisiae S288C: 15 reactions and 1 gene.

1. H2O transport, cytoplasm-mitochondrial membrane
   H2O [cytosol] <-> H2O [mitochondrial membrane]

2. carbon dioxide transport, cytoplasm-mitochondrial membrane
   carbon dioxide [cytosol] <-> carbon dioxide [mitochondrial membrane]

3. palmitoleoyl-CoA transport, cytoplasm-mitochondrial membrane
   palmitoleoyl-CoA(4-) [cytosol] <-> palmitoleoyl-CoA(4-) [mitochondrial membrane]

4. oleoyl-CoA transport, cytoplasm-mitochondrial membrane
   oleoyl-CoA [cytosol] <-> oleoyl-CoA [mitochondrial membrane]

5. diglyceride (1-16:0, 2-16:1) transport, mitochondrial membrane-cytoplasm
   diglyceride (1-16:0, 2-16:1) [mitochondrial membrane] <-> diglyceride (1-16:0, 2-16:1) [cytosol]

6. diglyceride (1-16:1, 2-16:1) transport, mitochondrial membrane-cytoplasm
   diglyceride (1-16:1, 2-16:1) [mitochondrial membrane] <-> diglyceride (1-16:1, 2-16:1) [cytosol]

7. diglyceride (1-18:0, 2-16:1) transport, mitochondrial membrane-cytoplasm
   diglyceride (1-18:0, 2-16:1) [mitochondrial membrane] <-> diglyceride (1-18:0, 2-16:1) [cytosol]

8. diglyceride (1-18:1, 2-16:1) transport, mitochondrial membrane-cytoplasm
   diglyceride (1-18:1, 2-16:1) [mitochondrial membrane] <-> diglyceride (1-18:1, 2-16:1) [cytosol]

9. diglyceride (1-16:0, 2-18:1) transport, mitochondrial membrane-cytoplasm
   diglyceride (1-16:0, 2-18:1) [mitochondrial membrane] <-> diglyceride (1-16:0, 2-18:1) [cytosol]

10. diglyceride (1-16:1, 2-18:1) transport, mitochondrial membrane-cytoplasm
   diglyceride (1-16:1, 2-18:1) [mitochondrial membrane] <-> diglyceride (1-16:1, 2-18:1) [cytosol]

11. palmitate transport, mitochondrial membrane-cytoplasm
   palmitate [mitochondrial membrane] <-> palmitate [cytosol]

12. stearate transport, mitochondrial membrane-cytoplasm
   stearate [mitochondrial membrane] <-> stearate [cytosol]

13. coenzyme A transport, mitochondrial membrane-cytoplasm
   coenzyme A [mitochondrial membrane] <-> coenzyme A [cytosol]
   Genes: A0A1D8PG00

14. phosphatidylglycerol transport
   phosphatidylglycerol backbone [mitochondrial membrane] -> phosphatidylglycerol backbone [cytosol]
   Note: pseudo-reaction part of the SLIMEr formalism (PR #112); units in mg/gDWh

15. cardiolipin transport
   cardiolipin backbone [mitochondrial membrane] -> cardiolipin backbone [cytosol]
   Note: pseudo-reaction part of the SLIMEr formalism (PR #112); units in mg/gDWh

Subsystem: Transport [c, mm]